Integrated stress response (ISR) signaling pathway - Halomonas sp. A3H3
KEGG pathway haah04156
Organism: Halomonas sp. A3H3 (Prokaryotes > Bacteria > other Gammaproteobacteria > Halomonas)
Genes are placed on KEGG's reference pathway by orthology. The organism may not use every step.
Only part of this genome's gene assignments is listed here.
Class: Cellular Processes > Cell growth and death

Genes
* dnaK (HALA3H3_310047): (GenBank) Chaperone protein DnaK [K04043]
* groL (HALA3H3_900046): (GenBank) 60 kDa chaperonin [K04077; EC 5.6.1.7]
* htpG (HALA3H3_950112): (GenBank) Chaperone protein HtpG [K04079]
* chac (HALA3H3_490017): glutathione-specific gamma-glutamylcyclotransferase [K07232; EC 4.3.2.7]
